One subsystem of pseudomonas_carveme (bnsb-lab-iith/NAViFluX), a genome-scale metabolic model of an organism or community that the file does not name: 51 reactions and 41 genes.
The model file names no subsystems; reactions are grouped by the subsystem or pathway that their identifiers have in BiGG, VMH, KEGG or MetaCyc, so a group may be only a fragment of its pathway.

1. 3-hydroxyacyl-[acyl-carrier-protein] dehydratase (n-C8:0), EC 2.3.1.-, 2.3.1.85, 2.3.1.86, 4.2.1.58, 4.2.1.59, 4.2.1.61
   (R)-3-Hydroxyoctanoyl-[acyl-carrier protein] => H2O + Trans-Oct-2-enoyl-[acyl-carrier protein]  (cytosol)
   Genes: NP_250301.1 or NP_252335.1

2. Enoyl-[acyl-carrier-protein] reductase (NADH) (n-C8:0), EC 2.3.1.-
   H+ + NADH + Trans-Oct-2-enoyl-[acyl-carrier protein] => NAD+ + Octanoyl-ACP (n-C8:0ACP)  (cytosol)
   Genes: NP_250497.1

3. Fatty-acyl-ACP hydrolase, EC 3.1.2.21
   H2O + Octanoyl-ACP (n-C8:0ACP) => Acyl carrier protein + H+ + Octanoate (n-C8:0)  (cytosol)
   Genes: NP_253043.1

4. Acyl-[acyl-carrier-protein] synthetase  (n-C14:1), EC 6.2.1.20
   Acyl carrier protein + ATP + Tetradecenoate (n-C14:1) => AMP + Diphosphate + Cis-tetradec-7-enoyl-[acyl-carrier protein] (n-C14:1)  (cytosol)
   Genes: NP_251227.1 or NP_251656.1

5. Fatty-acyl-ACP hydrolase, EC 3.1.2.14
   H2O + Cis-tetradec-7-enoyl-[acyl-carrier protein] (n-C14:1) => Acyl carrier protein + H+ + Tetradecenoate (n-C14:1)  (cytosol)
   Genes: NP_253043.1 or NP_253476.1

6. Acyl-[acyl-carrier-protein] synthetase  (n-C16:1)
   Acyl carrier protein + ATP + Hexadecenoate (n-C16:1) => AMP + Cis-hexadec-9-enoyl-[acyl-carrier protein] (n-C16:1) + Diphosphate  (cytosol)
   Genes: NP_251227.1 or NP_251656.1

7. Fatty-acyl-ACP hydrolase, EC 3.1.2.14
   H2O + Cis-hexadec-9-enoyl-[acyl-carrier protein] (n-C16:1) => Acyl carrier protein + H+ + Hexadecenoate (n-C16:1)  (cytosol)
   Genes: NP_253043.1 or NP_253476.1

8. Acyl-[acyl-carrier-protein] synthetase  (n-C12:0), EC 6.2.1.
   Acyl carrier protein + ATP + Dodecanoate (n-C12:0) => AMP + Dodecanoyl-ACP (n-C12:0ACP) + Diphosphate  (cytosol)
   Genes: NP_251227.1 or NP_251656.1

9. Fatty-acyl-ACP hydrolase, EC 3.1.2.21
   Dodecanoyl-ACP (n-C12:0ACP) + H2O => Acyl carrier protein + Dodecanoate (n-C12:0) + H+  (cytosol)
   Genes: NP_251115.1 or NP_253043.1 or NP_253476.1

10. Acyl-[acyl-carrier-protein] synthetase  (n-C8:0), EC 6.2.1.
   Acyl carrier protein + ATP + Octanoate (n-C8:0) => AMP + Octanoyl-ACP (n-C8:0ACP) + Diphosphate  (cytosol)
   Genes: NP_251227.1 or NP_251656.1

11. Enoyl-[acyl-carrier-protein] reductase (NADPH) (n-C8:0), EC 2.3.1.86
   H+ + NADPH + Trans-Oct-2-enoyl-[acyl-carrier protein] => NADP+ + Octanoyl-ACP (n-C8:0ACP)  (cytosol)
   Genes: NP_250497.1

12. D-alanine-D-alanine ligase (reversible), EC 6.3.2.4
   2 D-Alanine + ATP <=> ADP + D-Alanyl-D-alanine + H+ + Phosphate  (cytosol)
   Genes: NP_252890.1 or NP_253100.1

13. UDP-N-acetylmuramoyl-L-alanyl-D-glutamyl-meso-2,6-diaminopimeloyl-D-alanyl-D-alanine synthetase, EC 6.3.2.10
   D-Alanyl-D-alanine + ATP + UDP-N-acetylmuramoyl-L-alanyl-D-gamma-glutamyl-meso-2,6-diaminopimelate => ADP + H+ + Phosphate + UDP-N-acetylmuramoyl-L-alanyl-D-glutamyl-meso-2,6-diaminopimeloyl-D-alanyl-D-alanine  (cytosol)
   Genes: NP_253106.1

14. Phospho-N-acetylmuramoyl-pentapeptide-transferase (meso-2,6-diaminopimelate), EC 2.7.8.13
   Undecaprenyl phosphate + UDP-N-acetylmuramoyl-L-alanyl-D-glutamyl-meso-2,6-diaminopimeloyl-D-alanyl-D-alanine => Undecaprenyl-diphospho-N-acetylmuramoyl-L-alanyl-D-glutamyl-meso-2,6-diaminopimeloyl-D-alanyl-D-alanine + UMP  (cytosol)
   Genes: NP_253105.1

15. UDP-N-acetylglucosamine-N-acetylmuramyl-(pentapeptide)pyrophosphoryl-undecaprenol N-acetylglucosamine transferase, EC 2.4.1.227
   UDP-N-acetyl-D-glucosamine + Undecaprenyl-diphospho-N-acetylmuramoyl-L-alanyl-D-glutamyl-meso-2,6-diaminopimeloyl-D-alanyl-D-alanine => H+ + Undecaprenyl-diphospho-N-acetylmuramoyl-(N-acetylglucosamine)-L-ala-D-glu-meso-2,6-diaminopimeloyl-D-ala-D-ala + UDP  (cytosol)
   Genes: NP_253102.1

16. Ethanolamine ammonia-lyase, EC 4.3.1.7
   Ethanolamine => Acetaldehyde + Ammonium  (cytosol)
   Genes: NP_252713.1 and NP_252714.1

17. Fatty-acid-CoA ligase (decanoate transport via vectoral Co-A coupling)
   ATP [cytosol] + CoA [cytosol] + Decanoate (n-C10:0) [periplasm] + H+ [periplasm] => AMP [cytosol] + Decanoyl-CoA (n-C10:0CoA) [cytosol] + H+ [cytosol] + Diphosphate [cytosol]
   Genes: NP_251245.1 or NP_251989.1 or NP_251990.1

18. Fatty-acid-CoA thioesterase (decanoate), EC 3.1.2.2
   Decanoyl-CoA (n-C10:0CoA) + H2O => CoA + Decanoate (n-C10:0) + H+  (cytosol)
   Genes: NP_252631.1

19. Fatty-acid-CoA ligase (dodecanoate transport via vectoral Co-A coupling)
   ATP [cytosol] + CoA [cytosol] + Dodecanoate (n-C12:0) [periplasm] + H+ [periplasm] => AMP [cytosol] + Dodecanoyl-CoA (n-C12:0CoA) [cytosol] + H+ [cytosol] + Diphosphate [cytosol]
   Genes: NP_251245.1 or NP_251989.1 or NP_251990.1

20. Fatty-acid-CoA thioesterase (dodecanoate), EC 3.1.2.2
   Dodecanoyl-CoA (n-C12:0CoA) + H2O => CoA + Dodecanoate (n-C12:0) + H+  (cytosol)
   Genes: NP_252631.1

21. Fatty-acid-CoA ligase (tetradecanoate transport via vectoral Co-A coupling)
   ATP [cytosol] + CoA [cytosol] + H+ [periplasm] + Tetradecanoate (n-C14:0) [periplasm] => AMP [cytosol] + H+ [cytosol] + Diphosphate [cytosol] + Tetradecanoyl-CoA (n-C14:0CoA) [cytosol]
   Genes: NP_251245.1 or NP_251989.1 or NP_251990.1

22. Fatty-acid-CoA thioesterase (tetradecanoate), EC 3.1.2.2
   H2O + Tetradecanoyl-CoA (n-C14:0CoA) => CoA + H+ + Tetradecanoate (n-C14:0)  (cytosol)
   Genes: NP_251383.1 or NP_252631.1

23. Fatty-acid-CoA ligase (tetradecenoate transport via vectoral Co-A coupling)
   ATP [cytosol] + CoA [cytosol] + H+ [periplasm] + Tetradecenoate (n-C14:1) [periplasm] => AMP [cytosol] + H+ [cytosol] + Diphosphate [cytosol] + Tetradecenoyl-CoA (n-C14:1CoA) [cytosol]
   Genes: NP_251245.1 or NP_251989.1 or NP_251990.1

24. Fatty-acid-CoA thioesterase (tetradecenoate)
   H2O + Tetradecenoyl-CoA (n-C14:1CoA) => CoA + H+ + Tetradecenoate (n-C14:1)  (cytosol)
   Genes: NP_252631.1

25. Fatty-acid-CoA ligase (hexadecanoate transport via vectoral Co-A coupling)
   ATP [cytosol] + CoA [cytosol] + H+ [periplasm] + Hexadecanoate (n-C16:0) [periplasm] => AMP [cytosol] + H+ [cytosol] + Palmitoyl-CoA (n-C16:0CoA) [cytosol] + Diphosphate [cytosol]
   Genes: NP_251245.1 or NP_251989.1 or NP_251990.1

26. Fatty-acid-CoA thioesterase (hexadecanoate), EC 3.1.2.2, 3.1.2.22
   H2O + Palmitoyl-CoA (n-C16:0CoA) => CoA + H+ + Hexadecanoate (n-C16:0)  (cytosol)
   Genes: NP_251383.1 or NP_252631.1 or NP_253799.1

27. Fatty-acid-CoA ligase (hexadecenoate transport via vectoral Co-A coupling)
   ATP [cytosol] + CoA [cytosol] + H+ [periplasm] + Hexadecenoate (n-C16:1) [periplasm] => AMP [cytosol] + H+ [cytosol] + Hexadecenoyl-CoA (n-C16:1CoA) [cytosol] + Diphosphate [cytosol]
   Genes: NP_251245.1 or NP_251989.1 or NP_251990.1

28. Fatty-acid-CoA thioesterase (hexadecenoate)
   H2O + Hexadecenoyl-CoA (n-C16:1CoA) => CoA + H+ + Hexadecenoate (n-C16:1)  (cytosol)
   Genes: NP_251383.1 or NP_252631.1

29. Fatty-acid-CoA ligase (octadecanoate transport via vectoral Co-A coupling)
   ATP [cytosol] + CoA [cytosol] + H+ [periplasm] + Octadecanoate (n-C18:0) [periplasm] => AMP [cytosol] + H+ [cytosol] + Diphosphate [cytosol] + Stearoyl-CoA (n-C18:0CoA) [cytosol]
   Genes: NP_251245.1 or NP_251989.1 or NP_251990.1

30. Fatty-acid-CoA thioesterase (octadecanoate), EC 3.1.2.2
   H2O + Stearoyl-CoA (n-C18:0CoA) => CoA + H+ + Octadecanoate (n-C18:0)  (cytosol)
   Genes: NP_252631.1

31. Fatty-acid-CoA ligase (octadecenoate transport via vectoral Co-A coupling)
   ATP [cytosol] + CoA [cytosol] + H+ [periplasm] + Octadecenoate (n-C18:1) [periplasm] => AMP [cytosol] + H+ [cytosol] + Octadecenoyl-CoA (n-C18:1CoA) [cytosol] + Diphosphate [cytosol]
   Genes: NP_251245.1 or NP_251989.1 or NP_251990.1

32. Fatty-acid-CoA thioesterase (octadecenoate)
   H2O + Octadecenoyl-CoA (n-C18:1CoA) => CoA + H+ + Octadecenoate (n-C18:1)  (cytosol)
   Genes: NP_252631.1

33. Fatty-acid-CoA ligase (hexanoate transport via vectoral Co-A coupling)
   ATP [cytosol] + CoA [cytosol] + H+ [periplasm] + Hexanoate (n-C6:0) [periplasm] => AMP [cytosol] + H+ [cytosol] + Hexanoyl-CoA (n-C6:0CoA) [cytosol] + Diphosphate [cytosol]
   Genes: NP_251245.1 or NP_251989.1 or NP_251990.1

34. Fatty-acid-CoA thioesterase (hexanoate)
   H2O + Hexanoyl-CoA (n-C6:0CoA) => CoA + H+ + Hexanoate (n-C6:0)  (cytosol)
   Genes: NP_252631.1

35. Fatty-acid-CoA ligase (octanoate transport via vectoral Co-A coupling)
   ATP [cytosol] + CoA [cytosol] + H+ [periplasm] + Octanoate (n-C8:0) [periplasm] => AMP [cytosol] + H+ [cytosol] + Octanoyl-CoA (n-C8:0CoA) [cytosol] + Diphosphate [cytosol]
   Genes: NP_251245.1 or NP_251989.1 or NP_251990.1

36. Fatty-acid-CoA thioesterase (octanoate)
   H2O + Octanoyl-CoA (n-C8:0CoA) => CoA + H+ + Octanoate (n-C8:0)  (cytosol)
   Genes: NP_252631.1

37. Glucosamine-1-phosphate N-acetyltransferase, EC 2.3.1.157, 2.3.1.4
   Acetyl-CoA + D-Glucosamine 1-phosphate => N-Acetyl-D-glucosamine 1-phosphate + CoA + H+  (cytosol)
   Genes: NP_251846.1 or NP_254239.1

38. UDP-N-acetylglucosamine diphosphorylase, EC 2.7.7.23
   N-Acetyl-D-glucosamine 1-phosphate + H+ + UTP => Diphosphate + UDP-N-acetyl-D-glucosamine  (cytosol)
   Genes: NP_251846.1 or NP_254239.1

39. UDP-N-acetylglucosamine 1-carboxyvinyltransferase, EC 2.5.1.7
   Phosphoenolpyruvate + UDP-N-acetyl-D-glucosamine => Phosphate + UDP-N-acetyl-3-O-(1-carboxyvinyl)-D-glucosamine  (cytosol)
   Genes: NP_253140.1

40. UDP-N-acetylenolpyruvoylglucosamine reductase, EC 1.3.1.98
   H+ + NADPH + UDP-N-acetyl-3-O-(1-carboxyvinyl)-D-glucosamine => NADP+ + UDP-N-acetylmuramate  (cytosol)
   Genes: NP_251667.1 or NP_254042.1

41. UDP-N-acetylmuramoyl-L-alanine synthetase, EC 6.3.2.8
   L-Alanine + ATP + UDP-N-acetylmuramate => ADP + H+ + Phosphate + UDP-N-acetylmuramoyl-L-alanine  (cytosol)
   Genes: NP_252709.1 or NP_253101.1

42. UDP-N-acetylmuramoyl-L-alanyl-D-glutamate synthetase, EC 6.3.2.9
   ATP + D-Glutamate + UDP-N-acetylmuramoyl-L-alanine => ADP + H+ + Phosphate + UDP-N-acetylmuramoyl-L-alanyl-D-glutamate  (cytosol)
   Genes: NP_253104.1

43. UDP-N-acetylmuramoyl-L-alanyl-D-glutamyl-meso-2,6-diaminopimelate synthetase, EC 6.3.2.13
   Meso-2,6-Diaminoheptanedioate + ATP + UDP-N-acetylmuramoyl-L-alanyl-D-glutamate => ADP + H+ + Phosphate + UDP-N-acetylmuramoyl-L-alanyl-D-gamma-glutamyl-meso-2,6-diaminopimelate  (cytosol)
   Genes: NP_253107.1

44. UTP-glucose-1-phosphate uridylyltransferase (irreversible), EC 2.7.7.64, 2.7.7.9
   D-Glucose 1-phosphate + H+ + UTP => Diphosphate + UDPglucose  (cytosol)
   Genes: NP_250713.1

45. Glutamine-fructose-6-phosphate transaminase, EC 2.6.1.16
   D-Fructose 6-phosphate + L-Glutamine => D-Glucosamine 6-phosphate + L-Glutamate  (cytosol)
   Genes: NP_252448.1 or NP_254236.1

46. Phosphoglucosamine mutase, EC 5.4.2.10
   D-Glucosamine 1-phosphate <=> D-Glucosamine 6-phosphate  (cytosol)
   Genes: NP_253437.1 or NP_254009.2

47. Glutamate racemase, EC 5.1.1.3
   D-Glutamate <=> L-Glutamate  (cytosol)
   Genes: NP_253351.1

48. Mannose-1-phosphate guanylyltransferase (GDP), EC 2.7.7.22
   GDP + H+ + D-Mannose 1-phosphate => GDP-D-mannose + Phosphate  (cytosol)
   Genes: NP_249288.1 or NP_250922.1 or NP_252241.1

49. Myo-inositol 1-phosphatase, EC 3.1.3.25
   H2O + 1D-myo-Inositol 1-phosphate => Myo-Inositol + Phosphate  (cytosol)
   Genes: NP_252507.1

50. Undecaprenyl-diphosphatase
   H2O + Undecaprenyl diphosphate => H+ + Phosphate + Undecaprenyl phosphate  (cytosol)
   Genes: NP_250649.1

Boundary reactions, extracellular space, leaves the system: Undecaprenyl phosphate.

Genes: NP_250301.1, NP_252335.1, NP_251227.1, NP_251656.1, NP_252890.1, NP_253100.1, NP_250497.1, NP_252713.1, NP_252714.1, NP_251115.1, NP_253043.1, NP_253476.1, NP_252631.1, NP_251383.1, NP_253799.1, NP_251245.1, NP_251989.1, NP_251990.1, NP_251846.1, NP_254239.1, NP_250713.1, NP_252448.1, NP_254236.1, NP_253351.1, NP_249288.1, NP_250922.1, NP_252241.1, NP_252507.1, NP_253105.1, NP_253437.1, NP_254009.2, NP_253107.1, NP_253140.1, NP_253102.1, NP_253104.1, NP_252709.1, NP_253101.1, NP_251667.1, NP_254042.1, NP_250649.1, NP_253106.1

Subsystem: Cell Envelope Biosynthesis